Alternate Carbon Metabolism in an organism or community that the file does not name
Subsystem of JX_bin_40_pep (JianfengLiu1/Biohydrogen_GEMs_iMeta), a genome-scale metabolic model of an organism or community that the file does not name. It holds 58 reactions and 32 genes.
The model file names no subsystems; reactions are grouped by the subsystem or pathway that their identifiers have in BiGG, VMH, KEGG or MetaCyc, so a group may be only a fragment of its pathway.

1. 1,3-propanediol dehydrogenase
   3-Hydroxypropanal + H+ + Nicotinamide adenine dinucleotide phosphate - reduced <-> 1,3-Propanediol + Nicotinamide adenine dinucleotide phosphate  (cytosol)
   Genes: JX_bin_40_GM000266

2. N-Acetylneuraminate lyase, EC 4.1.3.3
   N-Acetylneuraminate -> N-Acetyl-D-mannosamine + Pyruvate  (cytosol)
   Genes: JX_bin_40_GM000357

3. Altronate hydrolase, EC 4.2.1.7
   D-Altronate -> 2-Dehydro-3-deoxy-D-gluconate + H2O  (cytosol)

4. 2-dehydro-3-deoxygluconokinase, EC 2.7.1.178, 2.7.1.45
   2-Dehydro-3-deoxy-D-gluconate + ATP -> 2-Dehydro-3-deoxy-D-gluconate 6-phosphate + ADP + H+  (cytosol)
   Genes: JX_bin_40_GM000527

5. N-acetylmannosamine 6-phosphate epimerase, EC 5.1.3.9
   N-Acetyl-D-mannosamine 6-phosphate <-> N-Acetyl-D-glucosamine 6-phosphate  (cytosol)

6. N-acetylglucosamine-6-phosphate deacetylase, EC 3.5.1.25
   N-Acetyl-D-glucosamine 6-phosphate + H2O -> Acetate + D-Glucosamine 6-phosphate  (cytosol)
   Genes: JX_bin_40_GM001051

7. Glucosamine-6-phosphate deaminase, EC 3.5.99.6
   D-Glucosamine 6-phosphate + H2O -> D-Fructose 6-phosphate + Ammonium  (cytosol)

8. Mannose-6-phosphate isomerase, EC 5.3.1.8
   D-Mannose 6-phosphate <-> D-Fructose 6-phosphate  (cytosol)
   Genes: JX_bin_40_GM000113

9. L-arabinose isomerase, EC 5.3.1.4, 5.3.1.5
   L-Arabinose <-> L-Ribulose  (cytosol)
   Genes: JX_bin_40_GM000938

10. L-ribulokinase (L-ribulose), EC 2.7.1.16
   ATP + L-Ribulose -> ADP + H+ + L-Ribulose 5-phosphate  (cytosol)
   Genes: JX_bin_40_GM000936

11. L-ribulose-phosphate 4-epimerase, EC 5.1.3.4
   L-Ribulose 5-phosphate <-> D-Xylulose 5-phosphate  (cytosol)
   Genes: JX_bin_40_GM000781

12. Deoxyribokinase, EC 2.7.1.15
   ATP + Deoxyribose -> 2-Deoxy-D-ribose 5-phosphate + ADP + H+  (cytosol)

13. Deoxyribose-phosphate aldolase, EC 4.1.2.4
   2-Deoxy-D-ribose 5-phosphate -> Acetaldehyde + Glyceraldehyde 3-phosphate  (cytosol)

14. Aldehyde dehydrogenase (acetaldehyde, NADP), EC 1.2.1.-, 1.2.1.4, 1.2.1.5
   Acetaldehyde + H2O + Nicotinamide adenine dinucleotide phosphate -> Acetate + 2 H+ + Nicotinamide adenine dinucleotide phosphate - reduced  (cytosol)
   Genes: JX_bin_40_GM000266

15. Tagatose-bisphosphate aldolase, EC 4.1.2.40
   D-Tagatose 1,6-biphosphate <-> Dihydroxyacetone phosphate + Glyceraldehyde 3-phosphate  (cytosol)

16. Alkaline phosphatase, EC 3.1.3.1, 3.1.3.2
   Dihydroxyacetone phosphate + H2O -> Dihydroxyacetone + Phosphate  (cytosol)
   Genes: JX_bin_40_GM000450 or JX_bin_40_GM000690

17. Phosphopentomutase 2 (deoxyribose), EC 5.4.2.7
   2-Deoxy-D-ribose 1-phosphate <-> 2-Deoxy-D-ribose 5-phosphate  (cytosol)

18. D-fructose 1-phosphate phosphatase
   D-Fructose 1-phosphate + H2O -> D-Fructose + Phosphate  (cytosol)

19. Hexokinase (D-fructose:ATP), EC 2.7.1.1, 2.7.1.4
   ATP + D-Fructose -> ADP + D-Fructose 6-phosphate + H+  (cytosol)
   Genes: JX_bin_40_GM000187

20. Xylose isomerase, EC 5.3.1.5
   D-Glucose <-> D-Fructose  (cytosol)
   Genes: JX_bin_40_GM001089

21. A-galactosidase (melibiose), EC 3.2.1.22
   H2O + Melibiose -> D-Galactose + D-Glucose  (cytosol)
   Genes: JX_bin_40_GM001025

22. Galactokinase, EC 2.7.1.6
   ATP + D-Galactose <-> ADP + Alpha-D-Galactose 1-phosphate + H+  (cytosol)
   Genes: JX_bin_40_GM001053

23. UDPglucose--hexose-1-phosphate uridylyltransferase, EC 2.7.7.12
   Alpha-D-Galactose 1-phosphate + UDPglucose <-> D-Glucose 1-phosphate + UDPgalactose  (cytosol)

24. Maltodextrin phosphorylase (maltopentaose), EC 2.4.1.1
   Maltopentaose + Phosphate <-> D-Glucose 1-phosphate + Maltotetraose  (cytosol)
   Genes: JX_bin_40_GM000204

25. Maltodextrin phosphorylase (maltohexaose), EC 2.4.1.1
   Maltohexaose + Phosphate <-> D-Glucose 1-phosphate + Maltopentaose  (cytosol)
   Genes: JX_bin_40_GM000204

26. Maltodextrin phosphorylase (maltoheptaose), EC 2.4.1.1
   Maltoheptaose + Phosphate <-> D-Glucose 1-phosphate + Maltohexaose  (cytosol)
   Genes: JX_bin_40_GM000204

27. Phosphoglucomutase, EC 5.4.2.2, 5.4.2.5, 5.4.2.8
   D-Glucose 1-phosphate <-> D-Glucose 6-phosphate  (cytosol)
   Genes: JX_bin_40_GM000185

28. Amylomaltase (maltohexaose), EC 2.4.1.25
   Maltose + Maltohexaose -> D-Glucose + Maltoheptaose  (cytosol)
   Genes: JX_bin_40_GM001036

29. Amylomaltase (maltopentaose), EC 2.4.1.25
   Maltose + Maltopentaose -> D-Glucose + Maltohexaose  (cytosol)
   Genes: JX_bin_40_GM001036

30. Amylomaltase (maltotetraose), EC 2.4.1.25
   Maltose + Maltotetraose -> D-Glucose + Maltopentaose  (cytosol)
   Genes: JX_bin_40_GM001036

31. Maltodextrin glucosidase (maltotetraose)
   H2O + Maltotetraose -> D-Glucose + Maltotriose  (cytosol)

32. Amylomaltase (maltotriose), EC 2.4.1.25
   Maltose + Maltotriose -> D-Glucose + Maltotetraose  (cytosol)
   Genes: JX_bin_40_GM001036

33. Maltodextrin glucosidase (maltotriose), EC 3.2.1.20
   H2O + Maltotriose -> D-Glucose + Maltose  (cytosol)

34. UDPglucose 4-epimerase, EC 5.1.3.2
   UDPglucose <-> UDPgalactose  (cytosol)
   Genes: JX_bin_40_GM000327

35. Glucuronate isomerase (D-glucuronate), EC 5.3.1.12
   D-Glucuronate <-> D-Fructuronate  (cytosol)
   Genes: JX_bin_40_GM000463

36. Mannonate oxidoreductase, EC 1.1.1.57
   D-Mannonate + Nicotinamide adenine dinucleotide <-> D-Fructuronate + H+ + Nicotinamide adenine dinucleotide - reduced  (cytosol)
   Genes: JX_bin_40_GM000799

37. Glucuronate isomerase (D-galacturonate), EC 5.3.1.12
   D-Galacturonate <-> D-Tagaturonate  (cytosol)
   Genes: JX_bin_40_GM000463

38. Tagaturonate reductase, EC 1.1.1.58
   D-Altronate + Nicotinamide adenine dinucleotide <-> H+ + Nicotinamide adenine dinucleotide - reduced + D-Tagaturonate  (cytosol)

39. Hydroxypyruvate isomerase, EC 5.3.1.22
   Hydroxypyruvate <-> 2-Hydroxy-3-oxopropanoate  (cytosol)

40. Tartronate semialdehyde reductase, EC 1.1.1.60
   2-Hydroxy-3-oxopropanoate + H+ + Nicotinamide adenine dinucleotide - reduced <-> (R)-Glycerate + Nicotinamide adenine dinucleotide  (cytosol)

41. Ketoinositol reductase
   2-Inosose + H+ + Nicotinamide adenine dinucleotide phosphate - reduced -> Myo-Inositol + Nicotinamide adenine dinucleotide phosphate  (cytosol)
   Genes: JX_bin_40_GM000512

42. B-galactosidase, EC 3.2.1.108, 3.2.1.23
   H2O + Lactose -> D-Galactose + D-Glucose  (cytosol)
   Genes: JX_bin_40_GM000359

43. B-galactosidase, EC 3.2.1.108, 3.2.1.23
   H2O + Lactose -> D-Galactose + D-Glucose  (periplasm)

44. D-mannonate hydrolyase, EC 4.2.1.8
   D-Mannonate -> 2-Dehydro-3-deoxy-D-gluconate + H2O  (cytosol)
   Genes: JX_bin_40_GM000798

45. 2-Oxobutanoate formate lyase, EC 2.3.1.54
   2-Oxobutanoate + Coenzyme A -> Formate + Propanoyl-CoA  (cytosol)
   Genes: JX_bin_40_GM000247 or (JX_bin_40_GM000247 and JX_bin_40_GM000467)

46. Phosphate acetyltransferase, EC 2.3.1.222, 2.3.1.8
   Phosphate + Propanoyl-CoA -> Coenzyme A + Propanoyl phosphate  (cytosol)

47. Propionate kinase, EC 2.7.2.15
   ADP + Propanoyl phosphate <-> ATP + Propionate (n-C3:0)  (cytosol)
   Genes: JX_bin_40_GM000240

48. Acetate-CoA ligase (ADP-forming), EC 6.2.1.13
   ATP + Coenzyme A + Propionate (n-C3:0) -> ADP + Phosphate + Propanoyl-CoA  (cytosol)

49. Phosphofructokinase, EC 2.7.1.11, 2.7.1.144, 2.7.1.56
   ATP + D-Tagatose 6-phosphate -> ADP + H+ + D-Tagatose 1,6-biphosphate  (cytosol)
   Genes: JX_bin_40_GM000100 or JX_bin_40_GM000456

50. Phosphomannomutase, EC 5.4.2.8
   D-Mannose 1-phosphate <-> D-Mannose 6-phosphate  (cytosol)
   Genes: JX_bin_40_GM000185 or JX_bin_40_GM000367

51. Propane-1,2-diol:NADP+ 1-oxidoreductase, EC 1.1.1
   H+ + D-Lactaldehyde + Nicotinamide adenine dinucleotide phosphate - reduced -> (R)-Propane-1,2-diol + Nicotinamide adenine dinucleotide phosphate  (cytosol)
   Genes: JX_bin_40_GM000172

52. Phosphopentomutase, EC 5.4.2.2, 5.4.2.7
   Alpha-D-Ribose 1-phosphate <-> Alpha-D-Ribose 5-phosphate  (cytosol)
   Genes: JX_bin_40_GM000185

53. Ribokinase, EC 2.7.1.15
   ATP + D-Ribose -> ADP + H+ + Alpha-D-Ribose 5-phosphate  (cytosol)
   Genes: JX_bin_40_GM000919

54. Xylose isomerase, EC 5.3.1.5
   D-Xylose <-> D-Xylulose  (cytosol)
   Genes: JX_bin_40_GM001089

55. Xylulokinase, EC 2.7.1.17
   ATP + D-Xylulose -> ADP + H+ + D-Xylulose 5-phosphate  (cytosol)

56. Phenylacetate-CoA ligase, EC 6.2.1.30
   ATP + Coenzyme A + Phenylacetic acid -> AMP + Phenylacetyl-CoA + Diphosphate  (cytosol)
   Genes: JX_bin_40_GM000912

57. Phenylacetyl-CoA thioesterase
   H2O + Phenylacetyl-CoA -> Coenzyme A + H+ + Phenylacetic acid  (cytosol)

Boundary reactions, extracellular space, both ways: (S)-Propane-1,2-diol.